One subsystem of AGORA2 Actinobacillus pleuropneumoniae serovar 12 str 1096, a genome-scale metabolic model of Actinobacillus pleuropneumoniae serovar 12 str 1096, version 2.01: 16 reactions and 21 genes.

1. succinate dehyrdogenase, EC 1.3.99.1
   FADH2 + Ubiquinone-8 <=> FAD + Ubiquinol-8  (cytosol)
   Genes: APPSER12_RS07780 and APPSER12_RS07785
   MetaNetX MNXR84240

2. 3-Carboxy-1-hydroxypropyl-ThPP:lipoamide, EC 1.2.4.2
   3-Carboxy-1-hydroxypropyl-ThPP + lipoamide <=> S-Succinyldihydrolipoamide + Thiamine diphosphate  (cytosol)
   Genes: 754261.3.509_12.peg or 754261.3.510_11.peg
   MetaNetX MNXR79613

3. 2-oxoglutarate dehydrogenase, EC 1.2.4.2
   2-Oxoglutarate + H+ + Thiamine diphosphate => 3-Carboxy-1-hydroxypropyl-ThPP + CO2  (cytosol)
   Genes: 754261.3.509_12.peg or 754261.3.510_11.peg
   MetaNetX MNXR70375

4. fumarate reductase, EC 1.3.99.1
   Fumarate + Menaquinol 8 => Menaquinone 8 + Succinate  (cytosol)
   Genes: 754261.3.1568_26.peg or 754261.3.1569_24.peg
   MetaNetX MNXR26704

5. Malate dehydrogenase (menaquinone 8 as acceptor), EC 1.1.5.4
   L-malate + Menaquinone 8 => Menaquinol 8 + Oxaloacetate  (cytosol)
   Genes: 754261.3.1469_40.peg
   MetaNetX MNXR26688

6. Malate Dehydrogenase, EC 1.1.1.299, 1.1.1.37
   L-malate + NAD+ <=> H+ + NADH + Oxaloacetate  (cytosol)
   Genes: 754261.3.1339_38.peg
   Rhea 21435; KEGG R00342; MetaNetX MNXR101439

7. ITP oxaloacetate carboxy lyase adding ITP phosphoenolpyruvate forming, irreversible
   ITP(3-) + Oxaloacetate => CO2 + IDP(3-) + Phosphoenolpyruvate  (cytosol)
   Genes: WP_005616341.1 or APPSER12_RS10020

8. phosphoenolpyruvate carboxykinase, EC 4.1.1.49
   ATP + Oxaloacetate => ADP + CO2 + Phosphoenolpyruvate  (cytosol)
   Genes: APPSER12_RS04135

9. succinate dehydrogenase, EC 1.3.5.2
   FAD + Succinate <=> FADH2 + Fumarate  (cytosol)
   Genes: (unknown gene and APPSER12_RS07780 and APPSER12_RS07785) or (frdD [WP_005619584.1] or APPSER12_RS07770) or frdA [WP_005598820.1] or (APPSER12_RS07775 or frdC [WP_005598814.1])
   MetaNetX MNXR82874

10. fumarate reductase, EC 1.3.99.1
   2-Demethylmenaquinol 8 + Fumarate => 2-Demethylmenaquinone 8 + Succinate  (cytosol)
   Genes: 754261.3.1568_26.peg or 754261.3.1569_24.peg
   MetaNetX MNXR69006

11. succinyl-CoA synthetase (ADP-forming), EC 6.2.1.5
   ATP + CoA + Succinate <=> ADP + phosphate + Succinyl-CoA  (cytosol)
   Genes: 754261.3.506_20.peg or 754261.3.507_21.peg
   MetaNetX MNXR4958

12. succinyl-CoA:enzyme N6-(dihydrolipoyl)lysine S-succinyltransferase, irreversible
   dihydrolipoamide + Succinyl-CoA => S-Succinyldihydrolipoamide + CoA  (cytosol)
   Genes: 754261.3.509_12.peg or 754261.3.510_11.peg

13. fumarate reductase, EC 1.3.99.1
   Fumarate + Ubiquinol-8 => Ubiquinone-8 + Succinate  (cytosol)

14. Fumarase, EC 4.2.1.2
   Fumarate + H2O <=> L-malate  (cytosol)
   Genes: 754261.3.1802_36.peg
   Rhea 12463; KEGG R01082; MetaNetX MNXR99705

15. (S)-Malate:FAD oxidoreductase, irreversible
   FAD + L-malate => FADH2 + Oxaloacetate  (cytosol)
   Genes: WP_005602054.1 or APPSER12_RS07265

16. Malate dehydrogenase (ubiquinone 8 as acceptor), EC 1.1.5.4
   L-malate + Ubiquinone-8 => Oxaloacetate + Ubiquinol-8  (cytosol)
   Genes: 754261.3.1469_40.peg
   MetaNetX MNXR69427

Genes: 754261.3.509_12.peg, 754261.3.510_11.peg, 754261.3.1568_26.peg, 754261.3.1569_24.peg, 754261.3.1802_36.peg, WP_005602054.1, APPSER12_RS07265, 754261.3.1339_38.peg, 754261.3.1469_40.peg, WP_005616341.1, APPSER12_RS10020, APPSER12_RS04135, APPSER12_RS07780, APPSER12_RS07785, frdD, APPSER12_RS07770, frdA, APPSER12_RS07775, frdC, 754261.3.506_20.peg, 754261.3.507_21.peg

Subsystem: Citric acid cycle